KBase model GCF_000756615.1: Alternate Carbon Metabolism
Organism: Paenibacillus durus
10 reactions and 10 genes.
The model file names no subsystems; reactions are grouped by the subsystem or pathway that their identifiers have in BiGG, VMH, KEGG or MetaCyc, so a group may be only a fragment of its pathway.

1. Lactose galactohydrolase (rxn00816_c0), EC 3.2.1.108, 3.2.1.23
   H2O + LACT <-> D-Glucose + Galactose  (cytosol)
   Genes: PDUR_RS03400

2. Maltodextrin glucosidase (maltopentaose) (rxn08934_c0)
   H2O + Maltopentaose <-> D-Glucose + Maltotetraose  (cytosol)
   Genes: PDUR_RS06360 and PDUR_RS08090 and PDUR_RS02495 and PDUR_RS08070 and PDUR_RS23645

3. Maltodextrin glucosidase (maltohexaose) (rxn08935_c0)
   H2O + Maltohexaose <-> D-Glucose + Maltopentaose  (cytosol)
   Genes: PDUR_RS06360 and PDUR_RS08090 and PDUR_RS02495 and PDUR_RS08070 and PDUR_RS23645

4. Maltodextrin glucosidase (maltotetraose) (rxn08933_c0)
   H2O + Maltotetraose <-> D-Glucose + Amylotriose  (cytosol)
   Genes: PDUR_RS06360 and PDUR_RS08090 and PDUR_RS02495 and PDUR_RS08070 and PDUR_RS23645

5. Maltodextrin glucosidase (maltoheptaose) (rxn08936_c0)
   H2O + Maltoheptaose <-> D-Glucose + Maltohexaose  (cytosol)
   Genes: PDUR_RS06360 and PDUR_RS08090 and PDUR_RS02495 and PDUR_RS08070 and PDUR_RS23645

6. Acetyl-CoA:maltose O-acetyltransferase (rxn01133_c0), EC 2.3.1.79
   Acetyl-CoA + Maltose -> CoA + Acetyl-maltose  (cytosol)
   Genes: PDUR_RS11890

7. D-Mannitol-1-phosphate:NAD+ 5-oxidoreductase (rxn00546_c0), EC 1.1.1.17
   NAD + D-mannitol-1-phosphate <-> NADH + H+ + D-fructose-6-phosphate  (cytosol)
   Genes: PDUR_RS18110 and PDUR_RS08225

8. Glycolate oxidase (rxn08655_c0)
   Glycolate + Ubiquinone-8 <-> Glyoxalate + Ubiquinol-8  (cytosol)
   Genes: PDUR_RS18045

9. Glycolate oxidase (rxn08656_c0)
   Glycolate + Menaquinone 8 -> Glyoxalate + Menaquinol 8  (cytosol)
   Genes: PDUR_RS18045

10. Glycolate oxidase (rxn08657_c0)
   Glycolate + 2-Demethylmenaquinone 8 -> Glyoxalate + 2-Demethylmenaquinol 8  (cytosol)
   Genes: PDUR_RS18045